Benzoate degradation in Lactobacillus jensenii IM59
Subsystem of Lactobacillus jensenii IM59 (Tjmoutinho/Lactobacillus), a genome-scale metabolic model of Lactobacillus jensenii IM59. It holds 3 reactions and 3 genes.
The model file names no subsystems; reactions are grouped by the subsystem or pathway that their identifiers have in BiGG, VMH, KEGG or MetaCyc, so a group may be only a fragment of its pathway.

1. (S)-3-Hydroxybutanoyl-CoA:NADP+ oxidoreductase, EC 1.1.1.157
   NADP + (S)-3-Hydroxybutyryl-CoA <=> NADPH + H+ + Acetoacetyl-CoA  (cytosol)
   Genes: 1434655_._3_._peg_._414 or 1434655_._3_._peg_._414

2. 4-Carboxymuconolactone carboxy-lyase, EC 4.1.1.44
   H+ + 4-Carboxymuconolactone => CO2 + 3-oxoadipate-enol-lactone  (cytosol)
   Genes: 1434655_._3_._peg_._508 or 1434655_._3_._peg_._509

3. 4-hydroxybenzoate,NADPH:oxygen oxidoreductase (1-hydroxylating, decarboxylating), EC 1.14.13.64
   H2O + NADP + CO2 + Quinol => NADPH + O2 + 2 H+ + 4-Hydroxybenzoate  (cytosol)

Genes: 1434655_._3_._peg_._414, 1434655_._3_._peg_._508, 1434655_._3_._peg_._509